A KEGG organism pathway
Organism: Niastella koreensis (Prokaryotes > Bacteria > Bacteroidota > Niastella) (part 1 of 2)
Projected from a reference pathway through KEGG orthologs, so not all of it need apply to this organism.

[Reaction sequence 1]
1. beta-D-Glucose 6-phosphate <=> D-Glucono-1,5-lactone 6-phosphate. beta-D-Glucose 6-phosphate + NADP+ <=> D-Glucono-1,5-lactone 6-phosphate + NADPH + H+ (R02736, EC 1.1.1.363, 1.1.1.49). Catalysed by glucose-6-phosphate 1-dehydrogenase: Niako_6504. Alternatively: beta-D-Glucose 6-phosphate + NAD+ <=> D-Glucono-1,5-lactone 6-phosphate + NADH + H+ (R10907, EC 1.1.1.363). Catalysed by glucose-6-phosphate 1-dehydrogenase: Niako_6504.
2. D-Glucono-1,5-lactone 6-phosphate <=> 6-Phospho-D-gluconate. D-Glucono-1,5-lactone 6-phosphate + H2O <=> 6-Phospho-D-gluconate (R02035, EC 3.1.1.31). Catalysed by 6-phosphogluconolactonase: Niako_6503; 6-phosphogluconolactonase: Niako_1544.
3. 6-Phospho-D-gluconate <=> D-Ribulose 5-phosphate. 6-Phospho-D-gluconate + NADP+ <=> D-Ribulose 5-phosphate + CO2 + NADPH + H+ (R01528, EC 1.1.1.44). Catalysed by 6-phosphogluconate dehydrogenase: Niako_6505. Alternatively: 6-Phospho-D-gluconate + NAD+ <=> D-Ribulose 5-phosphate + CO2 + NADH + H+ (R10221, EC 1.1.1.343). Catalysed by 6-phosphogluconate dehydrogenase: Niako_6505.
4. D-Ribulose 5-phosphate <=> D-Xylulose 5-phosphate (R01529, EC 5.1.3.1). Catalysed by ribulose-phosphate 3-epimerase: Niako_0344.
5. From the product of step 3: D-Ribulose 5-phosphate <=> D-Ribose 5-phosphate. D-Ribose 5-phosphate <=> D-Ribulose 5-phosphate (R01056, EC 5.3.1.6). Catalysed by ribose 5-phosphate isomerase A: Niako_5314; ribose 5-phosphate isomerase B: Niako_6579.
6. D-Ribose 5-phosphate + D-Xylulose 5-phosphate <=> Sedoheptulose 7-phosphate + D-Glyceraldehyde 3-phosphate. Sedoheptulose 7-phosphate + D-Glyceraldehyde 3-phosphate <=> D-Ribose 5-phosphate + D-Xylulose 5-phosphate (R01641, EC 2.2.1.1). Catalysed by transketolase: Niako_0064, Niako_0065, Niako_2499, Niako_5558, Niako_5559, Niako_5708, Niako_6883.
7. Sedoheptulose 7-phosphate + D-Glyceraldehyde 3-phosphate <=> D-Erythrose 4-phosphate + D-Fructose 6-phosphate (R08575, EC 2.2.1.2). Catalysed by transaldolase: Niako_1565.
8. D-Erythrose 4-phosphate + D-Xylulose 5-phosphate <=> D-Fructose 6-phosphate + D-Glyceraldehyde 3-phosphate. D-Fructose 6-phosphate + D-Glyceraldehyde 3-phosphate <=> D-Erythrose 4-phosphate + D-Xylulose 5-phosphate (R01067, EC 2.2.1.1). Catalysed by transketolase: Niako_0064, Niako_0065, Niako_2499, Niako_5558, Niako_5559, Niako_5708, Niako_6883.
9. D-Fructose 6-phosphate <=> alpha-D-Glucose 6-phosphate. alpha-D-Glucose 6-phosphate <=> D-Fructose 6-phosphate (R13199, EC 5.3.1.9). Catalysed by glucose-6-phosphate isomerase: Niako_1152.
10. alpha-D-Glucose 6-phosphate <=> beta-D-Glucose 6-phosphate (R02739, EC 5.3.1.9). Catalysed by glucose-6-phosphate isomerase: Niako_1152.

[Reaction sequence 2]
1. D-Galacturonate <=> D-Tagaturonate (R01983, EC 5.3.1.12). Catalysed by glucuronate isomerase: Niako_5295.
2. D-Tagaturonate <=> D-Altronate. D-Altronate + NAD+ <=> D-Tagaturonate + NADH + H+ (R02555, EC 1.1.1.58). Catalysed by tagaturonate reductase: Niako_5297.
3. D-Altronate <=> 2-Dehydro-3-deoxy-D-gluconate. D-Altronate <=> 2-Dehydro-3-deoxy-D-gluconate + H2O (R01540, EC 4.2.1.7). Catalysed by altronate hydrolase: Niako_5296.
4. 2-Dehydro-3-deoxy-D-gluconate <=> 2-Dehydro-3-deoxy-6-phospho-D-gluconate. ATP + 2-Dehydro-3-deoxy-D-gluconate <=> ADP + 2-Dehydro-3-deoxy-6-phospho-D-gluconate (R01541, EC 2.7.1.45). Catalysed by 2-dehydro-3-deoxygluconokinase: Niako_5294, Niako_7266.
5. 2-Dehydro-3-deoxy-6-phospho-D-gluconate <=> Pyruvate + D-Glyceraldehyde 3-phosphate. 2-Dehydro-3-deoxy-6-phospho-D-gluconate <=> D-Glyceraldehyde 3-phosphate + Pyruvate (R05605, EC 4.1.2.14). Catalysed by 2-dehydro-3-deoxyphosphogluconate aldolase / (4S)-4-hydroxy-2-oxoglutarate aldolase: Niako_5293.

[Reaction sequence 3]
1. Phosphoenolpyruvate + CO2 <=> Oxaloacetate. Orthophosphate + Oxaloacetate <=> H2O + Phosphoenolpyruvate + CO2 (R00345, EC 4.1.1.31). Catalysed by phosphoenolpyruvate carboxylase: Niako_0113.
2. Oxaloacetate <=> (S)-Malate. (S)-Malate + NAD+ <=> Oxaloacetate + NADH + H+ (R00342, EC 1.1.1.37). Catalysed by malate dehydrogenase: Niako_0304.

[Reaction sequence 4 (genes listed for only part of it)]
1. Acetyl-CoA <=> Pyruvate. 2 Reduced ferredoxin + Acetyl-CoA + CO2 + 2 H+ <=> 2 Oxidized ferredoxin + Pyruvate + CoA (R01196, EC 1.2.7.1, 1.2.7.11). Catalysed by 2-oxoglutarate/2-oxoacid ferredoxin oxidoreductase subunit alpha: Niako_6644; 2-oxoglutarate/2-oxoacid ferredoxin oxidoreductase subunit beta: Niako_6514; pyruvate-ferredoxin/flavodoxin oxidoreductase: Niako_1259. Alternatively: Pyruvate + CoA + Oxidized flavodoxin <=> Acetyl-CoA + CO2 + Reduced flavodoxin (R10866, EC 1.2.8.1). Catalysed by pyruvate-ferredoxin/flavodoxin oxidoreductase: Niako_1259.
2. Pyruvate <=> Phosphoenolpyruvate. ATP + Pyruvate + H2O <=> AMP + Phosphoenolpyruvate + Orthophosphate (R00199, EC 2.7.9.2). Catalysed by pyruvate, water dikinase: Niako_1883, Niako_3844.
3. Phosphoenolpyruvate <=> Oxaloacetate. Reaction R00345 (Niako_0113), as in step 1 of reaction sequence 3.
  Alternative to steps 2-3: Pyruvate <=> Oxaloacetate. ATP + Pyruvate + HCO3- <=> ADP + Orthophosphate + Oxaloacetate (R00344, EC 6.4.1.1). Catalysed by pyruvate carboxylase: Niako_0573.
4. Oxaloacetate <=> (S)-Malate. Reaction R00342 (Niako_0304), as in step 2 of reaction sequence 3.
5. (S)-Malate <=> Fumarate. (S)-Malate <=> Fumarate + H2O (R01082, EC 4.2.1.2). Catalysed by fumarate hydratase, class II: Niako_5629.
6. Fumarate <=> Succinate. Quinone + Succinate <=> Hydroquinone + Fumarate (R02164, EC 1.3.5.1). Catalysed by succinate dehydrogenase flavoprotein subunit: Niako_0893; succinate dehydrogenase iron-sulfur subunit: Niako_0894; succinate dehydrogenase cytochrome b subunit: Niako_0892, Niako_6881.
7. Succinate <=> Succinyl-CoA. ATP + Succinate + CoA <=> ADP + Orthophosphate + Succinyl-CoA (R00405, EC 6.2.1.5). Catalysed by succinyl-CoA synthetase alpha subunit: Niako_0138; succinyl-CoA synthetase beta subunit: Niako_0380.
8. Succinyl-CoA <=> 2-Oxoglutarate. 2 Reduced ferredoxin + Succinyl-CoA + CO2 + 2 H+ <=> 2 Oxidized ferredoxin + 2-Oxoglutarate + CoA (R01197, EC 1.2.7.11, 1.2.7.3). Catalysed by 2-oxoglutarate/2-oxoacid ferredoxin oxidoreductase subunit alpha: Niako_6644; 2-oxoglutarate/2-oxoacid ferredoxin oxidoreductase subunit beta: Niako_6514.
9. 2-Oxoglutarate <=> Isocitrate. Isocitrate + NADP+ <=> 2-Oxoglutarate + CO2 + NADPH + H+ (R00267, EC 1.1.1.42). Catalysed by isocitrate dehydrogenase: Niako_4370, Niako_6867.
10. Isocitrate <=> cis-Aconitate. Isocitrate <=> cis-Aconitate + H2O (R01900, EC 4.2.1.3). Catalysed by aconitate hydratase A / 2-methylisocitrate dehydratase: Niako_4481.
11. cis-Aconitate <=> Citrate. Citrate <=> cis-Aconitate + H2O (R01325, EC 4.2.1.3). Catalysed by aconitate hydratase A / 2-methylisocitrate dehydratase: Niako_4481.
12. Citrate <=> (3S)-Citryl-CoA. Reaction R01322. No gene is listed for this step.
13. (3S)-Citryl-CoA <=> Oxaloacetate + Acetyl-CoA. Reaction R00354. No gene is listed for this step.

[Reaction sequence 5 (genes listed for only part of it)]
1. CO2 + D-Ribulose 1,5-bisphosphate <=> 3-Phospho-D-glycerate. Reaction R00024. No gene is listed for this step.
2. 3-Phospho-D-glycerate <=> 3-Phospho-D-glyceroyl phosphate. ATP + 3-Phospho-D-glycerate <=> ADP + 3-Phospho-D-glyceroyl phosphate (R01512, EC 2.7.2.3). Catalysed by phosphoglycerate kinase: Niako_5146.
3. 3-Phospho-D-glyceroyl phosphate <=> D-Glyceraldehyde 3-phosphate. D-Glyceraldehyde 3-phosphate + Orthophosphate + NAD+ <=> 3-Phospho-D-glyceroyl phosphate + NADH + H+ (R01061, EC 1.2.1.12). Catalysed by glyceraldehyde 3-phosphate dehydrogenase (phosphorylating): Niako_5147, Niako_5825.
4. D-Glyceraldehyde 3-phosphate <=> Glycerone phosphate (R01015, EC 5.3.1.1). Catalysed by triosephosphate isomerase (TIM): Niako_2168.
5. D-Glyceraldehyde 3-phosphate + Glycerone phosphate <=> D-Fructose 1,6-bisphosphate. D-Fructose 1,6-bisphosphate <=> Glycerone phosphate + D-Glyceraldehyde 3-phosphate (R01068, EC 4.1.2.13). Catalysed by fructose-bisphosphate aldolase, class II: Niako_4527; fructose-bisphosphate aldolase, class I: Niako_4529.
6. D-Fructose 1,6-bisphosphate <=> D-Fructose 6-phosphate. D-Fructose 1,6-bisphosphate + H2O <=> D-Fructose 6-phosphate + Orthophosphate (R00762, EC 3.1.3.11). Catalysed by fructose-1,6-bisphosphatase I: Niako_2092.
7. D-Fructose 6-phosphate + D-Glyceraldehyde 3-phosphate <=> D-Erythrose 4-phosphate + D-Xylulose 5-phosphate. Reaction R01067 (Niako_0064, Niako_0065, Niako_2499, Niako_5558, Niako_5559, Niako_5708, Niako_6883), as in step 8 of reaction sequence 1.
8. D-Erythrose 4-phosphate + Glycerone phosphate <=> Sedoheptulose 1,7-bisphosphate. Sedoheptulose 1,7-bisphosphate <=> Glycerone phosphate + D-Erythrose 4-phosphate (R01829, EC 4.1.2.13). Catalysed by fructose-bisphosphate aldolase, class II: Niako_4527; fructose-bisphosphate aldolase, class I: Niako_4529.
9. From the product of step 7: D-Erythrose 4-phosphate + D-Fructose 6-phosphate <=> Sedoheptulose 7-phosphate + D-Glyceraldehyde 3-phosphate. Reaction R08575 (Niako_1565), as in step 7 of reaction sequence 1.
10. From the product of step 8: Sedoheptulose 1,7-bisphosphate <=> Sedoheptulose 7-phosphate. Reaction R01845. No gene is listed for this step.
11. Sedoheptulose 7-phosphate + D-Glyceraldehyde 3-phosphate <=> D-Ribose 5-phosphate + D-Xylulose 5-phosphate. Reaction R01641 (Niako_0064, Niako_0065, Niako_2499, Niako_5558, Niako_5559, Niako_5708, Niako_6883), as in step 6 of reaction sequence 1.
12. D-Ribose 5-phosphate <=> D-Ribulose 5-phosphate. Reaction R01056 (Niako_5314, Niako_6579), as in step 5 of reaction sequence 1.
13. From the product of step 11: D-Xylulose 5-phosphate <=> D-Ribulose 5-phosphate. Reaction R01529 (Niako_0344), as in step 4 of reaction sequence 1.
14. D-Ribulose 5-phosphate <=> D-Ribulose 1,5-bisphosphate. Reaction R01523. No gene is listed for this step.

[Reaction sequence 6 (genes listed for only part of it)]
1. Phenylacetic acid <=> Phenylacetyl-CoA. Reaction R02539. No gene is listed for this step.
2. Phenylacetyl-CoA <=> 2-(1,2-Epoxy-1,2-dihydrophenyl)acetyl-CoA. Phenylacetyl-CoA + Oxygen + NADPH + H+ <=> 2-(1,2-Epoxy-1,2-dihydrophenyl)acetyl-CoA + H2O + NADP+ (R09838, EC 1.14.13.149). Catalysed by ring-1,2-phenylacetyl-CoA epoxidase subunit PaaA: Niako_6207; ring-1,2-phenylacetyl-CoA epoxidase subunit PaaB: Niako_6206; ring-1,2-phenylacetyl-CoA epoxidase subunit PaaC: Niako_6205; ring-1,2-phenylacetyl-CoA epoxidase subunit PaaD: Niako_6204; ring-1,2-phenylacetyl-CoA epoxidase subunit PaaE: Niako_1604, Niako_6053.
3. 2-(1,2-Epoxy-1,2-dihydrophenyl)acetyl-CoA <=> 2-Oxepin-2(3H)-ylideneacetyl-CoA (R09837, EC 5.3.3.18). Catalysed by 2-(1,2-epoxy-1,2-dihydrophenyl)acetyl-CoA isomerase: Niako_6203.
4. 2-Oxepin-2(3H)-ylideneacetyl-CoA <=> 3-Oxo-5,6-dehydrosuberyl-CoA semialdehyde. 2-Oxepin-2(3H)-ylideneacetyl-CoA + H2O <=> 3-Oxo-5,6-dehydrosuberyl-CoA semialdehyde (R09836, EC 3.3.2.12). Catalysed by oxepin-CoA hydrolase / 3-oxo-5,6-dehydrosuberyl-CoA semialdehyde dehydrogenase: Niako_6077.
5. 3-Oxo-5,6-dehydrosuberyl-CoA semialdehyde <=> 3-Oxo-5,6-dehydrosuberyl-CoA. 3-Oxo-5,6-dehydrosuberyl-CoA semialdehyde + NADP+ + H2O <=> 3-Oxo-5,6-dehydrosuberyl-CoA + NADPH + H+ (R09820, EC 1.2.1.91). Catalysed by oxepin-CoA hydrolase / 3-oxo-5,6-dehydrosuberyl-CoA semialdehyde dehydrogenase: Niako_6077.
6. 3-Oxo-5,6-dehydrosuberyl-CoA <=> 5-Carboxy-2-pentenoyl-CoA. 3-Oxo-5,6-dehydrosuberyl-CoA + CoA <=> 5-Carboxy-2-pentenoyl-CoA + Acetyl-CoA (R09839, EC 2.3.1.223). Catalysed by 2-(1,2-epoxy-1,2-dihydrophenyl)acetyl-CoA isomerase: Niako_6203.
7. 5-Carboxy-2-pentenoyl-CoA <=> (3S)-3-Hydroxyadipyl-CoA. Reaction R06942. No gene is listed for this step.
8. (3S)-3-Hydroxyadipyl-CoA <=> 3-Oxoadipyl-CoA. (3S)-3-Hydroxyadipyl-CoA + NAD+ <=> 3-Oxoadipyl-CoA + NADH + H+ (R06941, EC 1.1.1.157). Catalysed by 3-hydroxybutyryl-CoA dehydrogenase: Niako_4564, Niako_6635, Niako_6673.
9. 3-Oxoadipyl-CoA <=> Succinyl-CoA. Succinyl-CoA + Acetyl-CoA <=> CoA + 3-Oxoadipyl-CoA (R00829, EC 2.3.1.16). Catalysed by acetyl-CoA acyltransferase: Niako_5586.

[Reaction sequence 7 (genes listed for only part of it)]
1. Glycine <=> L-Serine. 5,10-Methylenetetrahydrofolate + Glycine + H2O <=> Tetrahydrofolate + L-Serine (R00945, EC 2.1.2.1). Catalysed by glycine hydroxymethyltransferase: Niako_7358.
2. L-Serine <=> Hydroxypyruvate. Reaction R00588. No gene is listed for this step.
3. Hydroxypyruvate <=> D-Glycerate. D-Glycerate + NAD+ <=> Hydroxypyruvate + NADH + H+ (R01388, EC 1.1.1.29). Catalysed by glycerate dehydrogenase: Niako_2542.
4. D-Glycerate <=> 2-Phospho-D-glycerate. D-Glycerate + ATP <=> 2-Phospho-D-glycerate + ADP (R08572, EC 2.7.1.165). Catalysed by glycerate 2-kinase: Niako_7333.
5. 2-Phospho-D-glycerate <=> Phosphoenolpyruvate. 2-Phospho-D-glycerate <=> Phosphoenolpyruvate + H2O (R00658, EC 4.2.1.11). Catalysed by enolase 1/2/3: Niako_6654.
6. Phosphoenolpyruvate <=> Oxaloacetate. Reaction R00345 (Niako_0113), as in step 1 of reaction sequence 3.
7. Oxaloacetate <=> (S)-Malate. Reaction R00342 (Niako_0304), as in step 2 of reaction sequence 3.
8. (S)-Malate <=> L-Malyl-CoA. Reaction R01256. No gene is listed for this step.
9. L-Malyl-CoA <=> Glyoxylate. Reaction R00473. No gene is listed for this step.
10. Glyoxylate <=> Glycine. Reaction R00588. No gene is listed for this step.

[Reaction sequence 8 (genes listed for only part of it)]
1. Oxaloacetate + Propanoyl-CoA <=> 2-Methylcitrate. Reaction R00931. No gene is listed for this step.
2. 2-Methylcitrate <=> 2-Methyl-trans-aconitate. Reaction R11263. No gene is listed for this step.
3. 2-Methyl-trans-aconitate <=> (Z)-But-2-ene-1,2,3-tricarboxylate. Reaction R11264. No gene is listed for this step.
4. (Z)-But-2-ene-1,2,3-tricarboxylate <=> (2S,3R)-3-Hydroxybutane-1,2,3-tricarboxylate. (2S,3R)-3-Hydroxybutane-1,2,3-tricarboxylate <=> (Z)-But-2-ene-1,2,3-tricarboxylate + H2O (R04425, EC 4.2.1.99). Catalysed by aconitate hydratase A / 2-methylisocitrate dehydratase: Niako_4481.
5. (2S,3R)-3-Hydroxybutane-1,2,3-tricarboxylate <=> Succinate. Reaction R00409. No gene is listed for this step.
6. Succinate <=> Fumarate. Reaction R02164 (Niako_0893, Niako_0894, Niako_0892, Niako_6881), as in step 6 of reaction sequence 4.
7. Fumarate <=> (S)-Malate. Reaction R01082 (Niako_5629), as in step 5 of reaction sequence 4.
8. (S)-Malate <=> Oxaloacetate. Reaction R00342 (Niako_0304), as in step 2 of reaction sequence 3. Alternatively: (S)-Malate + Quinone <=> Oxaloacetate + Hydroquinone (R00361, EC 1.1.5.4). Catalysed by malate dehydrogenase (quinone): Niako_1825.

[Reaction sequence 9 (genes listed for only part of it)]
1. Phosphoenolpyruvate <=> (2R)-O-Phospho-3-sulfolactate. (2R)-O-Phospho-3-sulfolactate <=> Sulfite + Phosphoenolpyruvate (R07476, EC 4.4.1.19). Catalysed by phosphosulfolactate synthase: Niako_4703.
2. (2R)-O-Phospho-3-sulfolactate <=> (2R)-3-Sulfolactate. (2R)-O-Phospho-3-sulfolactate + H2O <=> (2R)-3-Sulfolactate + Orthophosphate (R05789, EC 3.1.3.71). Catalysed by 2-phosphosulfolactate phosphatase: Niako_6430.
3. (2R)-3-Sulfolactate <=> 3-Sulfopyruvate. (2R)-3-Sulfolactate + NAD+ <=> 3-Sulfopyruvate + NADH + H+ (R07136, EC 1.1.1.337, 1.1.1.37). Catalysed by malate dehydrogenase: Niako_0304; L-2-hydroxycarboxylate dehydrogenase (NAD+): Niako_5052.
4. 3-Sulfopyruvate <=> Sulfoacetaldehyde. Reaction R05774. No gene is listed for this step.
5. Sulfoacetaldehyde <=> Coenzyme M. Reaction R09153. No gene is listed for this step.

[Reaction sequence 10 (genes listed for only part of it)]
1. Sulfate <=> Adenylyl sulfate. ATP + Sulfate <=> Diphosphate + Adenylyl sulfate (R00529, EC 2.7.7.4). Catalysed by sulfate adenylyltransferase subunit 1: Niako_6977; sulfate adenylyltransferase subunit 2: Niako_6976.
2. Adenylyl sulfate <=> 3'-Phosphoadenylyl sulfate. Reaction R00509. No gene is listed for this step.
3. 3'-Phosphoadenylyl sulfate <=> Sulfite. Thioredoxin + 3'-Phosphoadenylyl sulfate <=> Thioredoxin disulfide + Sulfite + Adenosine 3',5'-bisphosphate (R02021, EC 1.8.4.8). Catalysed by phosphoadenosine phosphosulfate reductase: Niako_6975.
4. Sulfite <=> Hydrogen sulfide. Hydrogen sulfide + 3 NADP+ + 3 H2O <=> Sulfite + 3 NADPH + 3 H+ (R00858, EC 1.8.1.2). Catalysed by sulfite reductase (NADPH) flavoprotein alpha-component: Niako_6981; sulfite reductase (NADPH) hemoprotein beta-component: Niako_6982.

[Reaction sequence 11]
1. Nitrate <=> Nitrite. Nitrite + H2O + 2 Oxidized ferredoxin <=> Nitrate + 2 Reduced ferredoxin (R00791, EC 1.7.7.2). Catalysed by ferredoxin-nitrate reductase: Niako_5319.
2. Nitrite <=> Ammonia. Ammonia + 3 NAD+ + 2 H2O <=> Nitrite + 3 NADH + 3 H+ (R00787, EC 1.7.1.15). Catalysed by nitrite reductase (NADH) large subunit: Niako_5323; nitrite reductase (NADH) small subunit: Niako_5322.

[Further reactions]
  Acetyl-CoA <=> Malonyl-CoA. ATP + Acetyl-CoA + HCO3- <=> ADP + Orthophosphate + Malonyl-CoA (R00742, EC 6.4.1.2). Catalysed by acetyl-CoA carboxylase, biotin carboxylase subunit: Niako_0310; acetyl-CoA carboxylase carboxyl transferase subunit alpha: Niako_4924; acetyl-CoA carboxylase carboxyl transferase subunit beta: Niako_0891; acetyl-CoA carboxylase biotin carboxyl carrier protein: Niako_0309.
  Propenoyl-CoA <=> Propanoyl-CoA. Propanoyl-CoA + NADP+ <=> Propenoyl-CoA + NADPH + H+ (R00919, EC 1.3.1.-). Catalysed by acrylyl-CoA reductase (NADPH): Niako_1605.
  Propanoyl-CoA <=> (S)-Methylmalonyl-CoA. ATP + Propanoyl-CoA + HCO3- <=> ADP + Orthophosphate + (S)-Methylmalonyl-CoA (R01859, EC 6.4.1.3). Catalysed by propionyl-CoA carboxylase beta subunit: Niako_5928.
  (S)-Methylmalonyl-CoA <=> (R)-Methylmalonyl-CoA. (R)-Methylmalonyl-CoA <=> (S)-Methylmalonyl-CoA (R02765, EC 5.1.99.1). Catalysed by methylmalonyl-CoA/ethylmalonyl-CoA epimerase: Niako_5637.
  (R)-Methylmalonyl-CoA <=> Succinyl-CoA (R00833, EC 5.4.99.2). Catalysed by methylmalonyl-CoA mutase, N-terminal domain: Niako_0991; methylmalonyl-CoA mutase, C-terminal domain: Niako_5626.
  (S)-3-Hydroxybutanoyl-CoA <=> Acetoacetyl-CoA. (S)-3-Hydroxybutanoyl-CoA + NAD+ <=> Acetoacetyl-CoA + NADH + H+ (R01975, EC 1.1.1.35). Catalysed by 3-hydroxyacyl-CoA dehydrogenase: Niako_7332.
  Acetoacetyl-CoA <=> Acetyl-CoA. 2 Acetyl-CoA <=> CoA + Acetoacetyl-CoA (R00238, EC 2.3.1.16, 2.3.1.9). Catalysed by acetyl-CoA C-acetyltransferase: Niako_1583; acetyl-CoA acyltransferase: Niako_5586.
  Catechol <=> 2-Hydroxymuconate semialdehyde. Catechol + Oxygen <=> 2-Hydroxymuconate semialdehyde (R00816, EC 1.13.11.2). Catalysed by catechol 2,3-dioxygenase: Niako_3352.
  2-Hydroxymuconate <=> gamma-Oxalocrotonate (R03966, EC 5.3.2.6). Catalysed by 4-oxalocrotonate tautomerase: Niako_0602, Niako_6817.
  4-Methylcatechol <=> 2-Hydroxy-5-methyl-cis,cis-muconic semialdehyde. 4-Methylcatechol + Oxygen <=> 2-Hydroxy-5-methyl-cis,cis-muconic semialdehyde (R05295, EC 1.13.11.2). Catalysed by catechol 2,3-dioxygenase: Niako_3352.
  2-Hydroxy-5-methyl-cis,cis-muconate <=> 2-Oxo-5-methyl-cis-muconate (R05389, EC 5.3.2.6). Catalysed by 4-oxalocrotonate tautomerase: Niako_0602, Niako_6817.
  (2S)-Ethylmalonyl-CoA <=> (2R)-Ethylmalonyl-CoA (R09979, EC 5.1.99.1). Catalysed by methylmalonyl-CoA/ethylmalonyl-CoA epimerase: Niako_5637.
  Oxaloacetate + Acetyl-CoA <=> Citrate. Citrate + CoA <=> Acetyl-CoA + H2O + Oxaloacetate (R00351, EC 2.3.3.1). Catalysed by citrate synthase: Niako_5457.
  Isocitrate <=> Oxalosuccinate. Isocitrate + NADP+ <=> Oxalosuccinate + NADPH + H+ (R01899, EC 1.1.1.42). Catalysed by isocitrate dehydrogenase: Niako_4370, Niako_6867.
  Oxalosuccinate <=> 2-Oxoglutarate. Oxalosuccinate <=> 2-Oxoglutarate + CO2 (R00268, EC 1.1.1.42). Catalysed by isocitrate dehydrogenase: Niako_4370, Niako_6867.
  2-Oxoglutarate <=> L-Glutamate. L-Glutamate + NADP+ + H2O <=> 2-Oxoglutarate + Ammonia + NADPH + H+ (R00248, EC 1.4.1.13, 1.4.1.3). Catalysed by glutamate dehydrogenase (NAD(P)+): Niako_5035; glutamate synthase (NADPH) large chain: Niako_0108; glutamate synthase (NADPH) small chain: Niako_0109.
  Glutaryl-CoA <=> Crotonoyl-CoA. Glutaryl-CoA + Electron-transferring flavoprotein <=> Crotonoyl-CoA + Reduced electron-transferring flavoprotein + CO2 (R02488, EC 1.3.8.6). Catalysed by glutaryl-CoA dehydrogenase: Niako_4544.
  L-2-Aminoadipate 6-semialdehyde <=> L-2-Aminoadipate (R13037). Catalysed by L-aminoadipate-semialdehyde dehydrogenase: Niako_1516.
  2-Hydroxy-6-ketononatrienedioate <=> 2-Hydroxy-2,4-pentadienoate. 2-Hydroxy-6-ketononatrienedioate + H2O <=> 2-Hydroxy-2,4-pentadienoate + Fumarate (R06789, EC 3.7.1.14). Catalysed by 2-hydroxy-6-oxonona-2,4-dienedioate hydrolase: Niako_6588.
  Acetate <=> Acetyl-CoA. ATP + Acetate + CoA <=> AMP + Diphosphate + Acetyl-CoA (R00235, EC 6.2.1.1). Catalysed by acetyl-CoA synthetase: Niako_2287, Niako_6662.
  10-Formyltetrahydrofolate <=> 5,10-Methenyltetrahydrofolate. 5,10-Methenyltetrahydrofolate + H2O <=> 10-Formyltetrahydrofolate + H+ (R01655, EC 3.5.4.9). Catalysed by methylenetetrahydrofolate dehydrogenase (NADP+) / methenyltetrahydrofolate cyclohydrolase: Niako_0168.
  5,10-Methenyltetrahydrofolate <=> 5,10-Methylenetetrahydrofolate. 5,10-Methylenetetrahydrofolate + NADP+ <=> 5,10-Methenyltetrahydrofolate + NADPH (R01220, EC 1.5.1.5). Catalysed by methylenetetrahydrofolate dehydrogenase (NADP+) / methenyltetrahydrofolate cyclohydrolase: Niako_0168.
  5,10-Methylenetetrahydrofolate <=> 5-Methyltetrahydrofolate. 5-Methyltetrahydrofolate + NAD+ <=> 5,10-Methylenetetrahydrofolate + NADH + H+ (R07168, EC 1.5.1.54). Catalysed by methylenetetrahydrofolate reductase (NADH): Niako_6084.
  Nicotinate <=> 6-Hydroxynicotinate. Nicotinate + H2O + 2 Ferricytochrome <=> 6-Hydroxynicotinate + 2 Ferrocytochrome + 2 H+ (R09473, EC 1.17.2.1). Catalysed by nicotinate dehydrogenase subunit A: Niako_5870; nicotinate dehydrogenase subunit B: Niako_5871.
  D-Galactonate <=> 2-Dehydro-3-deoxy-D-galactonate. D-Galactonate <=> 2-Dehydro-3-deoxy-D-galactonate + H2O (R03033, EC 4.2.1.6). Catalysed by galactonate dehydratase: Niako_2834, Niako_3775.
  L-Aspartate <=> 4-Phospho-L-aspartate. ATP + L-Aspartate <=> ADP + 4-Phospho-L-aspartate (R00480, EC 2.7.2.4). Catalysed by aspartate kinase: Niako_2093, Niako_5054; bifunctional aspartokinase / homoserine dehydrogenase 1: Niako_0114.
  4-Phospho-L-aspartate <=> L-Aspartate 4-semialdehyde. L-Aspartate 4-semialdehyde + Orthophosphate + NADP+ <=> 4-Phospho-L-aspartate + NADPH + H+ (R02291, EC 1.2.1.11). Catalysed by aspartate-semialdehyde dehydrogenase: Niako_6049.
  L-Ribulose 5-phosphate <=> D-Xylulose 5-phosphate (R05850, EC 5.1.3.4). Catalysed by L-ribulose-5-phosphate 4-epimerase: Niako_3637.
  3-Oxopropanoate <=> Acetyl-CoA. 3-Oxopropanoate + CoA + NAD+ <=> Acetyl-CoA + CO2 + NADH + H+ (R00705, EC 1.2.1.18, 1.2.1.27). Catalysed by malonate-semialdehyde dehydrogenase (acetylating) / methylmalonate-semialdehyde dehydrogenase: Niako_0455.
  3-Oxopropanoate <=> Acetyl-CoA. 3-Oxopropanoate + CoA + NADP+ <=> Acetyl-CoA + CO2 + NADPH + H+ (R00706, EC 1.2.1.18). Catalysed by malonate-semialdehyde dehydrogenase (acetylating) / methylmalonate-semialdehyde dehydrogenase: Niako_0455.
  D-Fructose 6-phosphate <=> D-Fructose 1,6-bisphosphate. ATP + D-Fructose 6-phosphate <=> ADP + D-Fructose 1,6-bisphosphate (R00756, EC 2.7.1.11). Catalysed by 6-phosphofructokinase 1: Niako_0981; 6-phosphofructokinase 2: Niako_1866.
  Oxaloacetate <=> Phosphoenolpyruvate. ATP + Oxaloacetate <=> ADP + Phosphoenolpyruvate + CO2 (R00341, EC 4.1.1.49). Catalysed by phosphoenolpyruvate carboxykinase (ATP): Niako_5471.
  (S)-Malate <=> Pyruvate + CO2. (S)-Malate + NADP+ <=> Pyruvate + CO2 + NADPH + H+ (R00216, EC 1.1.1.40). Catalysed by malate dehydrogenase (oxaloacetate-decarboxylating)(NADP+): Niako_0141.
  Thiosulfate <=> Tetrathionate. 2 Thiosulfate + 2 Ferricytochrome c <=> Tetrathionate + 2 Ferrocytochrome c (R00029, EC 1.8.2.2). Catalysed by thiosulfate dehydrogenase: Niako_6525.
  Thiosulfate <=> Sulfate. Thiosulfate + 5 H2O + 8 Ferricytochrome c <=> 2 Sulfate + 8 Ferrocytochrome c + 10 H+ (R10151). Catalysed by S-sulfosulfanyl-L-cysteine sulfohydrolase: Niako_4610.
  Nitrous oxide <=> Nitrogen. Nitrogen + 2 Ferricytochrome c + H2O <=> Nitrous oxide + 2 Ferrocytochrome c + 2 H+ (R02804, EC 1.7.2.4). Catalysed by nitrous-oxide reductase: Niako_5286.
  Acetaldehyde <=> Acetate. Acetaldehyde + NAD+ + H2O <=> Acetate + NADH + H+ (R00710, EC 1.2.1.3). Catalysed by aldehyde dehydrogenase (NAD+): Niako_6612.
  Glycolate <=> Glyoxylate. Glycolate + NAD+ <=> Glyoxylate + NADH + H+ (R00717, EC 1.1.1.29). Catalysed by glycerate dehydrogenase: Niako_2542.
  Succinate + 2-Hydroxy-2,4-pentadienoate <=> 2-Hydroxy-6-oxonona-2,4-diene-1,9-dioate. 2-Hydroxy-2,4-pentadienoate + Succinate <=> 2-Hydroxy-6-oxonona-2,4-diene-1,9-dioate + H2O (R02603, EC 3.7.1.14). Catalysed by 2-hydroxy-6-oxonona-2,4-dienedioate hydrolase: Niako_6588.
  Fumarate + Acetoacetate <=> 4-Fumarylacetoacetate. Acetoacetate + Fumarate <=> 4-Fumarylacetoacetate + H2O (R01364, EC 3.7.1.2). Catalysed by fumarylacetoacetate (FAA) hydrolase: Niako_6561.
  Pyruvate <=> Phosphoenolpyruvate. ATP + Pyruvate <=> ADP + Phosphoenolpyruvate (R00200, EC 2.7.1.40). Catalysed by pyruvate kinase: Niako_0980.

The pathway described above: Microbial metabolism in diverse environments - Niastella koreensis
KEGG pathway nko01120
Class: Pathway map
